33945.8 (emmamglass/ProbioticsAndWomensHealth): Phenylalanine, tyrosine and tryptophan biosynthesis
Organism: Enterococcus avium
18 reactions and 31 genes.
The model file names no subsystems; reactions are grouped by the subsystem or pathway that their identifiers have in BiGG, VMH, KEGG or MetaCyc, so a group may be only a fragment of its pathway.
Identifiers like apm:HIMB5_00007260 are KEGG genes, often of other species, which seem to stand in for this genome's matching genes.

1. L-Arogenate hydro-lyase (decarboxylating), EC 4.2.1.51, 4.2.1.91
   Pretyrosine + H+ => L-Phenylalanine + H2O + CO2  (cytosol)
   Genes: apm:HIMB5_00007260 or yel:LC20_04361 or bfd:NCTC4823_02427 or fva:FV113G1_16900 or spt:SPA1000 or ddn:DND132_2219 or eav:EH197_15475

2. Shikimate 5-Dehydrogenase, EC 1.1.1.25, 1.1.1.282
   Shikimate + NADP <=> 3-Dehydroshikimate + NADPH + H+  (cytosol)
   Genes: eav:EH197_15440 or puv:PUV_21100

3. 3-DEHYDROQUINATE-DEHYDRATASE-RXN, EC 4.2.1.10
   5-Dehydroquinate <=> H2O + 3-Dehydroshikimate  (cytosol)
   Genes: puv:PUV_21100 or eav:EH197_11330 or eav:EH197_17040

4. Dahpsyn-Rxn.N, EC 2.5.1.54, 4.1.2.15
   H2O + Phosphoenolpyruvate + D-Erythrose4-phosphate => Phosphate + DAHP  (cytosol)
   Genes: eav:EH197_15445

5. 3-Dehydroquinate-Synthase-Rxn.D, EC 4.2.3.4
   DAHP => 5-Dehydroquinate + Phosphate  (cytosol)
   Genes: bmur:ABE28_014250 or eav:EH197_15450

6. L-arogenate:2-oxoglutarate aminotransferase, EC 2.6.1.57, 2.6.1.78
   Oxaloacetate + Pretyrosine <=> L-Aspartate + Prephenate  (cytosol)
   Genes: mdv:C5Q96_00430

7. Prephenate Dehydratase, EC 4.2.1.51, 4.2.1.91
   Prephenate + H+ => Phenylpyruvate + H2O + CO2  (cytosol)
   Genes: apm:HIMB5_00007260 or yel:LC20_04361 or bfd:NCTC4823_02427 or fva:FV113G1_16900 or spt:SPA1000 or ddn:DND132_2219 or eav:EH197_15475

8. Prephenate Dehydrogenase, EC 1.3.1.12
   NAD + Prephenate => NADH + CO2 + p-hydroxyphenylpyruvate  (cytosol)
   Genes: eav:EH197_15460

9. ATP:shikimate 3-phosphotransferase, EC 2.7.1.71
   ATP + Shikimate <=> ADP + H+ + 3-phosphoshikimate  (cytosol)
   Genes: eav:EH197_15470

10. 3-Phosphoshikimate 1-Carboxyvinyltransferase, EC 2.5.1.19
   3-phosphoshikimate + Phosphoenolpyruvate => 5-O--1-Carboxyvinyl-3-phosphoshikimate + Phosphate  (cytosol)
   Genes: eav:EH197_15465 or een:BBD30_05545

11. Chorismate Synthase, EC 4.2.3.5
   5-O--1-Carboxyvinyl-3-phosphoshikimate => Phosphate + Chorismate  (cytosol)
   Genes: eav:EH197_15455

12. ANS, EC 4.1.3.27
   Chorismate + L-Glutamine => Pyruvate + Anthranilate + L-Glutamate + H+  (cytosol)
   Genes: eav:EH197_01820 or sen:SACE_5354 or bba:Bd0234 or eav:EH197_01815

13. ANPRT, EC 2.4.2.18
   Anthranilate + PRPP => PPi + H+ + N-5-phosphoribosyl-anthranilate  (cytosol)
   Genes: eav:EH197_01825 or daa:AKL17_1428

14. Pra Isomerase, EC 5.3.1.24
   N-5-phosphoribosyl-anthranilate <=> 1-(2-carboxyphenylamino)-1-deoxyribulose 5-phosphate  (cytosol)
   Genes: eav:EH197_01835

15. 1-(2-Carboxyphenylamino)-1-deoxy-D-ribulose-5-phosphate, EC 4.1.1.48
   H+ + 1-(2-carboxyphenylamino)-1-deoxyribulose 5-phosphate => H2O + CO2 + Indoleglycerol phosphate  (cytosol)
   Genes: eav:EH197_01830

16. (1S,2R)-1-C-(Indol-3-Yl)Glycerol 3-Phosphate D-Glyceraldehyde-3-Phosphate-Lyase, EC 4.1.2.8, 4.2.1.20
   Indoleglycerol phosphate <=> indol + Glyceraldehyde3-phosphate  (cytosol)
   Genes: eav:EH197_06690 or eav:EH197_01840 or eav:EH197_01845

17. L-Serine hydro-lyase (adding indoleglycerol-phosphate), EC 4.2.1.122, 4.2.1.20
   L-Serine + indol => L-Tryptophan + H2O  (cytosol)
   Genes: eav:EH197_06690 or eav:EH197_01840 or eav:EH197_01845

18. Chorismate Pyruvate-Lyase (Amino-Accepting; Anthranilate-Forming), EC 4.1.3.27
   NH3 + Chorismate => H2O + Pyruvate + H+ + Anthranilate  (cytosol)
   Genes: eav:EH197_01820 or sen:SACE_5354 or bba:Bd0234 or eav:EH197_01815

Genes: apm:HIMB5_00007260, yel:LC20_04361, bfd:NCTC4823_02427, fva:FV113G1_16900, spt:SPA1000, ddn:DND132_2219, eav:EH197_15475, eav:EH197_01820, sen:SACE_5354, bba:Bd0234, eav:EH197_01815, eav:EH197_06690, eav:EH197_01840, eav:EH197_01845, eav:EH197_15440, puv:PUV_21100, eav:EH197_15465, een:BBD30_05545, eav:EH197_01835, bmur:ABE28_014250, eav:EH197_15450, eav:EH197_15445, eav:EH197_01830, eav:EH197_11330, eav:EH197_17040, eav:EH197_15460, mdv:C5Q96_00430, eav:EH197_15455, eav:EH197_15470, eav:EH197_01825, daa:AKL17_1428